A KEGG organism pathway
Organism: Vreelandella piezotolerans (Prokaryotes > Bacteria > other Gammaproteobacteria > Vreelandella)
Genes are placed on KEGG's reference pathway by orthology. The organism may not use every step.

Reaction sequence 1
(1) Pyruvate => (S)-2-Acetolactate. (S)-2-Acetolactate + CO2 <=> 2 Pyruvate (R00226, EC 2.2.1.6). Catalysed by acetolactate synthase I/II/III large subunit: GYM47_14790, GYM47_15210; acetolactate synthase I/III small subunit: ilvN (GYM47_14785).
(2) (S)-2-Acetolactate <=> 3-Hydroxy-3-methyl-2-oxobutanoic acid (R05071, EC 1.1.1.86). Catalysed by ketol-acid reductoisomerase: ilvC (GYM47_14775).
(3) 3-Hydroxy-3-methyl-2-oxobutanoic acid => (R)-2,3-Dihydroxy-3-methylbutanoate. (R)-2,3-Dihydroxy-3-methylbutanoate + NADP+ <=> 3-Hydroxy-3-methyl-2-oxobutanoic acid + NADPH + H+ (R04440, EC 1.1.1.86). Catalysed by ketol-acid reductoisomerase: ilvC.
Alternative to steps 2-3: (S)-2-Acetolactate => (R)-2,3-Dihydroxy-3-methylbutanoate. (R)-2,3-Dihydroxy-3-methylbutanoate + NADP+ <=> (S)-2-Acetolactate + NADPH + H+ (R04439, EC 1.1.1.86). Catalysed by ketol-acid reductoisomerase: ilvC.
(4) (R)-2,3-Dihydroxy-3-methylbutanoate => 3-Methyl-2-oxobutanoic acid. (R)-2,3-Dihydroxy-3-methylbutanoate <=> 3-Methyl-2-oxobutanoic acid + H2O (R04441, EC 4.2.1.9). Catalysed by dihydroxy-acid dehydratase: ilvD (GYM47_11635), ilvD (GYM47_12260).
(5) 3-Methyl-2-oxobutanoic acid <=> L-Valine. L-Valine + 2-Oxoglutarate <=> 3-Methyl-2-oxobutanoic acid + L-Glutamate (R01214, EC 2.6.1.42). Catalysed by branched-chain amino acid aminotransferase: GYM47_02895, GYM47_03315.
(6) New starting compound: 2-Oxobutanoate => (S)-2-Aceto-2-hydroxybutanoate. Pyruvate + 2-Oxobutanoate <=> (S)-2-Aceto-2-hydroxybutanoate + CO2 (R08648, EC 2.2.1.6). Catalysed by acetolactate synthase I/II/III large subunit: GYM47_14790, GYM47_15210; acetolactate synthase I/III small subunit: ilvN.
(7) (S)-2-Aceto-2-hydroxybutanoate <=> (R)-3-Hydroxy-3-methyl-2-oxopentanoate (R05069, EC 1.1.1.86). Catalysed by ketol-acid reductoisomerase: ilvC.
(8) (R)-3-Hydroxy-3-methyl-2-oxopentanoate => (R)-2,3-Dihydroxy-3-methylpentanoate. (R)-2,3-Dihydroxy-3-methylpentanoate + NADP+ <=> (R)-3-Hydroxy-3-methyl-2-oxopentanoate + NADPH + H+ (R05068, EC 1.1.1.86). Catalysed by ketol-acid reductoisomerase: ilvC.
(9) (R)-2,3-Dihydroxy-3-methylpentanoate => (S)-3-Methyl-2-oxopentanoic acid. (R)-2,3-Dihydroxy-3-methylpentanoate <=> (S)-3-Methyl-2-oxopentanoic acid + H2O (R05070, EC 4.2.1.9). Catalysed by dihydroxy-acid dehydratase: ilvD.
(10) (S)-3-Methyl-2-oxopentanoic acid <=> L-Isoleucine. L-Isoleucine + 2-Oxoglutarate <=> (S)-3-Methyl-2-oxopentanoic acid + L-Glutamate (R02199, EC 2.6.1.42). Catalysed by branched-chain amino acid aminotransferase: GYM47_02895, GYM47_03315.

Reaction sequence 2
(1) Oxaloacetate + Acetyl-CoA => Citrate. Citrate + CoA <=> Acetyl-CoA + H2O + Oxaloacetate (R00351, EC 2.3.3.1, 2.3.3.5). Catalysed by citrate synthase: gltA (GYM47_05095); 2-methylcitrate synthase: prpC (GYM47_06190).
(2) Citrate => Isocitrate. Citrate <=> cis-Aconitate + H2O (R01325, EC 4.2.1.3). Catalysed by aconitate hydratase: acnA (GYM47_14850), GYM47_16455; aconitate hydratase 2 / 2-methylisocitrate dehydratase: acnB (GYM47_07890). Then: Isocitrate <=> cis-Aconitate + H2O (R01900, EC 4.2.1.3). Catalysed by aconitate hydratase: acnA, GYM47_16455; aconitate hydratase 2 / 2-methylisocitrate dehydratase: acnB. Alternatively: Citrate <=> Isocitrate (R01324, EC 4.2.1.3). Catalysed by aconitate hydratase: acnA, GYM47_16455; aconitate hydratase 2 / 2-methylisocitrate dehydratase: acnB.
(3) Isocitrate => 2-Oxoglutarate. Isocitrate + NADP+ <=> Oxalosuccinate + NADPH + H+ (R01899, EC 1.1.1.42). Catalysed by isocitrate dehydrogenase: GYM47_05320. Then: Oxalosuccinate <=> 2-Oxoglutarate + CO2 (R00268, EC 1.1.1.42). Catalysed by isocitrate dehydrogenase: GYM47_05320. Alternatively: Isocitrate + NADP+ <=> 2-Oxoglutarate + CO2 + NADPH + H+ (R00267, EC 1.1.1.42). Catalysed by isocitrate dehydrogenase: GYM47_05320. Alternatively: Isocitrate + NAD+ <=> 2-Oxoglutarate + CO2 + NADH + H+ (R00709, EC 1.1.1.41). Catalysed by isocitrate dehydrogenase (NAD+): GYM47_13470.

Reaction sequence 3
(1) L-Glutamate => N-Acetyl-L-glutamate. Acetyl-CoA + L-Glutamate <=> CoA + N-Acetyl-L-glutamate (R00259, EC 2.3.1.1). Catalysed by glutamate N-acetyltransferase / amino-acid N-acetyltransferase: argJ (GYM47_10500); amino-acid N-acetyltransferase: argA (GYM47_03830).
(2) N-Acetyl-L-glutamate => N-Acetyl-L-glutamate 5-phosphate. ATP + N-Acetyl-L-glutamate <=> ADP + N-Acetyl-L-glutamate 5-phosphate (R02649, EC 2.7.2.8). Catalysed by acetylglutamate kinase: argB (GYM47_02580).
(3) N-Acetyl-L-glutamate 5-phosphate => N-Acetyl-L-glutamate 5-semialdehyde. N-Acetyl-L-glutamate 5-semialdehyde + Orthophosphate + NADP+ <=> N-Acetyl-L-glutamate 5-phosphate + NADPH + H+ (R03443, EC 1.2.1.38). Catalysed by N-acetyl-gamma-glutamyl-phosphate reductase: GYM47_18105.
(4) N-Acetyl-L-glutamate 5-semialdehyde => N-Acetylornithine. N-Acetylornithine + 2-Oxoglutarate <=> N-Acetyl-L-glutamate 5-semialdehyde + L-Glutamate (R02283, EC 2.6.1.11). Catalysed by acetylornithine/N-succinyldiaminopimelate aminotransferase: GYM47_12760.
(5) N-Acetylornithine => L-Ornithine. N-Acetylornithine + H2O <=> Acetate + L-Ornithine (R00669, EC 3.5.1.16). Catalysed by acetylornithine deacetylase: argE (GYM47_01265). Alternatively: N-Acetylornithine + L-Glutamate <=> L-Ornithine + N-Acetyl-L-glutamate (R02282, EC 2.3.1.35). Catalysed by glutamate N-acetyltransferase / amino-acid N-acetyltransferase: argJ.

Reaction sequence 4
(1) 3-Methyl-2-oxobutanoic acid + Acetyl-CoA => alpha-Isopropylmalate. alpha-Isopropylmalate + CoA <=> Acetyl-CoA + 3-Methyl-2-oxobutanoic acid + H2O (R01213, EC 2.3.3.13). Catalysed by 2-isopropylmalate synthase: leuA (GYM47_11040), GYM47_13440.
(2) alpha-Isopropylmalate => (2R,3S)-3-Isopropylmalate. alpha-Isopropylmalate <=> 2-Isopropylmaleate + H2O (R03968, EC 4.2.1.33). Catalysed by 3-isopropylmalate/(R)-2-methylmalate dehydratase large subunit: leuC (GYM47_07575); 3-isopropylmalate/(R)-2-methylmalate dehydratase small subunit: leuD (GYM47_07580). Then: (2R,3S)-3-Isopropylmalate <=> 2-Isopropylmaleate + H2O (R04001, EC 4.2.1.33). Catalysed by 3-isopropylmalate/(R)-2-methylmalate dehydratase large subunit: leuC; 3-isopropylmalate/(R)-2-methylmalate dehydratase small subunit: leuD.
(3) (2R,3S)-3-Isopropylmalate => 4-Methyl-2-oxopentanoate. (2R,3S)-3-Isopropylmalate + NAD+ <=> (2S)-2-Isopropyl-3-oxosuccinate + NADH + H+ (R04426, EC 1.1.1.85). Catalysed by 3-isopropylmalate dehydrogenase: leuB (GYM47_07585). Then: 4-Methyl-2-oxopentanoate + CO2 <=> (2S)-2-Isopropyl-3-oxosuccinate (R01652). Non-enzymatic.

Reaction sequence 5
(1) L-Aspartate => 4-Phospho-L-aspartate. ATP + L-Aspartate <=> ADP + 4-Phospho-L-aspartate (R00480, EC 2.7.2.4). Catalysed by aspartate kinase: GYM47_03670.
(2) 4-Phospho-L-aspartate => L-Aspartate 4-semialdehyde. L-Aspartate 4-semialdehyde + Orthophosphate + NADP+ <=> 4-Phospho-L-aspartate + NADPH + H+ (R02291, EC 1.2.1.11). Catalysed by aspartate-semialdehyde dehydrogenase: asd (GYM47_07590).
(3) L-Aspartate 4-semialdehyde => L-2,4-Diaminobutanoate. L-Glutamate + L-Aspartate 4-semialdehyde <=> 2-Oxoglutarate + L-2,4-Diaminobutanoate (R06977, EC 2.6.1.76). Catalysed by diaminobutyrate-2-oxoglutarate transaminase: ectB (GYM47_08690).
(4) L-2,4-Diaminobutanoate => N(gamma)-Acetyldiaminobutyrate. L-2,4-Diaminobutanoate + Acetyl-CoA <=> N(gamma)-Acetyldiaminobutyrate + CoA (R06978, EC 2.3.1.178). Catalysed by L-2,4-diaminobutyric acid acetyltransferase: ectA (GYM47_08695).
(5) N(gamma)-Acetyldiaminobutyrate => Ectoine. N(gamma)-Acetyldiaminobutyrate <=> H2O + Ectoine (R06979, EC 4.2.1.108). Catalysed by L-ectoine synthase: GYM47_08685.

Reaction sequence 6 (genes listed for only part of it)
(1) Pyruvate => (R)-2-Methylmalate. Reaction R07399. No gene is listed for this step.
(2) (R)-2-Methylmalate => 2-Methylmaleate. (R)-2-Methylmalate <=> 2-Methylmaleate + H2O (R03896, EC 4.2.1.35). Catalysed by 3-isopropylmalate/(R)-2-methylmalate dehydratase large subunit: leuC; 3-isopropylmalate/(R)-2-methylmalate dehydratase small subunit: leuD.
(3) 2-Methylmaleate => D-erythro-3-Methylmalate. 2-Methylmaleate + H2O <=> D-erythro-3-Methylmalate (R03898, EC 4.2.1.35). Catalysed by 3-isopropylmalate/(R)-2-methylmalate dehydratase large subunit: leuC; 3-isopropylmalate/(R)-2-methylmalate dehydratase small subunit: leuD.
(4) D-erythro-3-Methylmalate => 2-Oxobutanoate. 2-Oxobutanoate + CO2 + NADH + H+ <=> D-erythro-3-Methylmalate + NAD+ (R00994, EC 1.1.1.85). Catalysed by 3-isopropylmalate dehydrogenase: leuB.

Further reactions
2-Oxoglutarate <=> L-Glutamate. L-Alanine + 2-Oxoglutarate <=> Pyruvate + L-Glutamate (R00258, EC 2.6.1.2). Catalysed by alanine-synthesizing transaminase: GYM47_05420.
Links 2-Oxoglutarate + L-Phenylalanine and L-Glutamate + Phenylpyruvate. L-Phenylalanine + 2-Oxoglutarate <=> Phenylpyruvate + L-Glutamate (R00694, EC 2.6.1.1). Catalysed by aspartate aminotransferase: GYM47_07675.
Links 2-Oxoglutarate + L-Tyrosine and L-Glutamate + 3-(4-Hydroxyphenyl)pyruvate. L-Tyrosine + 2-Oxoglutarate <=> 3-(4-Hydroxyphenyl)pyruvate + L-Glutamate (R00734, EC 2.6.1.1). Catalysed by aspartate aminotransferase: GYM47_07675.
2-Oxoglutarate => Succinyl-CoA. 2-Oxoglutarate + CoA + NAD+ <=> Succinyl-CoA + CO2 + NADH + H+ (R08549, EC 1.2.1.105). Catalysed by 2-oxoglutarate dehydrogenase E1 component: GYM47_05120; dihydrolipoyl dehydrogenase: lpdA (GYM47_05130); 2-oxoglutarate dehydrogenase E2 component (dihydrolipoamide succinyltransferase): odhB (GYM47_05125).
2-Oxoadipate => Glutaryl-CoA. 2-Oxoadipate + CoA + NAD+ <=> Glutaryl-CoA + CO2 + NADH + H+ (R01933, EC 1.2.1.-). Catalysed by dihydrolipoyl dehydrogenase: lpdA; 2-oxoglutarate dehydrogenase E2 component (dihydrolipoamide succinyltransferase): odhB.
Pyruvate => Acetyl-CoA. Pyruvate + CoA + NAD+ <=> Acetyl-CoA + CO2 + NADH + H+ (R00209, EC 1.2.1.104). Catalysed by pyruvate dehydrogenase E1 component: aceE (GYM47_14150); dihydrolipoyl dehydrogenase: lpdA; pyruvate dehydrogenase E2 component (dihydrolipoyllysine-residue acetyltransferase): aceF (GYM47_14145).
3-Methyl-2-oxobutanoic acid => 2-Methylpropanoyl-CoA. 3-Methyl-2-oxobutanoic acid + CoA + NAD+ <=> 2-Methylpropanoyl-CoA + CO2 + NADH + H+ (R01210, EC 1.2.1.25). Catalysed by 2-oxoisovalerate dehydrogenase E1 component subunit alpha: GYM47_08235; 2-oxoisovalerate dehydrogenase E1 component subunit beta: GYM47_08240; dihydrolipoyl dehydrogenase: lpdA; 2-oxoisovalerate dehydrogenase E2 component (dihydrolipoyl transacylase): GYM47_08245.
2-Oxobutanoate <=> (S)-2-Aminobutanoate. (S)-2-Aminobutanoate + 2-Oxoglutarate <=> 2-Oxobutanoate + L-Glutamate (R10991, EC 2.6.1.42). Catalysed by branched-chain amino acid aminotransferase: GYM47_02895, GYM47_03315.
(S)-3-Methyl-2-oxopentanoic acid => (S)-2-Methylbutanoyl-CoA. (S)-3-Methyl-2-oxopentanoic acid + CoA + NAD+ <=> (S)-2-Methylbutanoyl-CoA + CO2 + NADH + H+ (R03171, EC 1.2.1.25). Catalysed by 2-oxoisovalerate dehydrogenase E1 component subunit alpha: GYM47_08235; 2-oxoisovalerate dehydrogenase E1 component subunit beta: GYM47_08240; dihydrolipoyl dehydrogenase: lpdA; 2-oxoisovalerate dehydrogenase E2 component (dihydrolipoyl transacylase): GYM47_08245.
Oxaloacetate <=> L-Aspartate. L-Aspartate + 2-Oxoglutarate <=> Oxaloacetate + L-Glutamate (R00355, EC 2.6.1.1). Catalysed by aspartate aminotransferase: GYM47_07675.
alpha-Isopropylmalate => (2R,3S)-3-Isopropylmalate. (2R,3S)-3-Isopropylmalate <=> alpha-Isopropylmalate (R10170, EC 4.2.1.33). Catalysed by 3-isopropylmalate/(R)-2-methylmalate dehydratase large subunit: leuC; 3-isopropylmalate/(R)-2-methylmalate dehydratase small subunit: leuD.
(2R,3S)-3-Isopropylmalate => 4-Methyl-2-oxopentanoate. (2R,3S)-3-Isopropylmalate + NAD+ <=> 4-Methyl-2-oxopentanoate + CO2 + NADH + H+ (R10052, EC 1.1.1.85). Catalysed by 3-isopropylmalate dehydrogenase: leuB.
4-Methyl-2-oxopentanoate <=> L-Leucine. L-Leucine + 2-Oxoglutarate <=> 4-Methyl-2-oxopentanoate + L-Glutamate (R01090, EC 2.6.1.42). Catalysed by branched-chain amino acid aminotransferase: GYM47_02895, GYM47_03315.
4-Methyl-2-oxopentanoate => 3-Methylbutanoyl-CoA. 4-Methyl-2-oxopentanoate + CoA + NAD+ <=> 3-Methylbutanoyl-CoA + CO2 + NADH + H+ (R01651, EC 1.2.1.25). Catalysed by 2-oxoisovalerate dehydrogenase E1 component subunit alpha: GYM47_08235; 2-oxoisovalerate dehydrogenase E1 component subunit beta: GYM47_08240; dihydrolipoyl dehydrogenase: lpdA; 2-oxoisovalerate dehydrogenase E2 component (dihydrolipoyl transacylase): GYM47_08245.
L-Alanine <=> Pyruvate. L-Alanine + Glyoxylate <=> Pyruvate + Glycine (R00369, EC 2.6.1.44). Catalysed by alanine-glyoxylate transaminase / serine-glyoxylate transaminase / serine-pyruvate transaminase: GYM47_13920.
2-(2'-Methylthio)ethylmalic acid <=> 3-(2'-Methylthio)ethylmalic acid (R08620, EC 4.2.1.170). Catalysed by 3-isopropylmalate/(R)-2-methylmalate dehydratase large subunit: leuC.
Links 2-Oxo-5-methylthiopentanoic acid and Homomethionine. 2-Oxo-5-methylthiopentanoic acid + L-Amino acid <=> Homomethionine + 2-Oxo acid (R08622, EC 2.6.1.-). Catalysed by branched-chain amino acid aminotransferase: GYM47_02895, GYM47_03315.
2-(3'-Methylthio)propylmalic acid <=> 3-(3'-Methylthio)propylmalic acid (R08624, EC 4.2.1.170). Catalysed by 3-isopropylmalate/(R)-2-methylmalate dehydratase large subunit: leuC.
Links 2-Oxo-6-methylthiohexanoic acid and Dihomomethionine. 2-Oxo-6-methylthiohexanoic acid + L-Amino acid <=> Dihomomethionine + 2-Oxo acid (R08626, EC 2.6.1.-). Catalysed by branched-chain amino acid aminotransferase: GYM47_02895, GYM47_03315.
2-(4'-Methylthio)butylmalic acid <=> 3-(4'-Methylthio)butylmalic acid (R08628, EC 4.2.1.170). Catalysed by 3-isopropylmalate/(R)-2-methylmalate dehydratase large subunit: leuC.
2-(5'-Methylthio)pentylmalic acid <=> 3-(5'-Methylthio)pentylmalic acid (R08634, EC 4.2.1.170). Catalysed by 3-isopropylmalate/(R)-2-methylmalate dehydratase large subunit: leuC.
2-(6'-Methylthio)hexylmalic acid <=> 3-(6'-Methylthio)hexylmalic acid (R08641, EC 4.2.1.170). Catalysed by 3-isopropylmalate/(R)-2-methylmalate dehydratase large subunit: leuC.
2-(7'-Methylthio)heptylmalic acid <=> 3-(7'-Methylthio)heptylmalic acid (R08645, EC 4.2.1.170). Catalysed by 3-isopropylmalate/(R)-2-methylmalate dehydratase large subunit: leuC.

This pathway is 2-Oxocarboxylic acid metabolism - Vreelandella piezotolerans.
KEGG pathway hpiz01210
Class: Pathway map

Modules complete in this genome
Valine/isoleucine biosynthesis, pyruvate => valine / 2-oxobutanoate => isoleucine (M00019)
Ornithine biosynthesis, glutamate => ornithine (M00028)
Ectoine biosynthesis, aspartate => ectoine (M00033)
Citrate cycle, first carbon oxidation, oxaloacetate => 2-oxoglutarate (M00010)
Citrate cycle, second carbon oxidation, 2-oxoglutarate => oxaloacetate (M00011)
Leucine biosynthesis, 2-oxoisovalerate => 2-oxoisocaproate (M00432)
Pyruvate oxidation, pyruvate => acetyl-CoA (M00307)
